Cardiolipin Biosynthesis CL(i-12:0/i-18:0/a-13:0/18:2(9Z,11Z)) (SMP0053019, PW053927)

Organism: Homo sapiens
Category: Disease

Summary
Cardiolipin (CL) is an important component of the inner mitochondrial membrane where it constitutes about 20% of the total lipid composition. It is essential for the optimal function of numerous enzymes that are involved in mitochondrial energy metabolism. (Wikipedia) Cardiolipin biosynthesis occurs mainly in the mitochondria, but there also exists an alternative synthesis route for CDP-diacylglycerol that takes place in the endoplasmic reticulum. This second route may supplement this pathway. All membrane-localized enzymes are coloured dark green in the image. First, dihydroxyacetone phosphate (or glycerone phosphate) from glycolysis is used by the cytosolic enzyme glycerol-3-phosphate dehydrogenase [NAD(+)] to synthesize sn-glycerol 3-phosphate. Second, the mitochondrial outer membrane enzyme glycerol-3-phosphate acyltransferase esterifies an acyl-group to the sn-1 position of sn-glycerol 3-phosphate to form 1-acyl-sn-glycerol 3-phosphate (lysophosphatidic acid or LPA). Third, the enzyme 1-acyl-sn-glycerol-3-phosphate acyltransferase converts LPA into phosphatidic acid (PA or 1,2-diacyl-sn-glycerol 3-phosphate) by esterifying an acyl-group to the sn-2 position of the glycerol backbone. PA is then transferred to the inner mitochondrial membrane to continue cardiolipin synthesis. Fourth, magnesium-dependent phosphatidate cytidylyltransferase catalyzes the conversion of PA into CDP-diacylglycerol. Fifth, CDP-diacylglycerol--glycerol-3-phosphate 3-phosphatidyltransferase synthesizes phosphatidylglycerophosphate (PGP). Sixth, phosphatidylglycerophosphatase and protein-tyrosine phosphatase dephosphorylates PGP to form phosphatidylglycerol (PG). Last, cardiolipin synthase catalyzes the synthesis of cardiolipin by transferring a phosphatidyl group from a second CDP-diacylglycerol to PG. It requires a divalent metal cation cofactor. Newly synthesized cardiolipins undergo remodeling, a process carried out by the enzyme tafazzin. A mutated tafazzin gene disrupts this post-synthetic remodeling and causes Barth syndrome (BTHS), an X-linked human disease (PMID: 16973164). BTHS patients seem to lack acyl specificity and consequently, many potential cardiolipin species can exist (PMID: 16226238).

Steps
1. NADH + Dihydroxyacetone phosphate + Hydrogen Ion => NAD + Glycerol 3-phosphate; catalyst: Glycerol-3-phosphate dehydrogenase [NAD(+)], cytoplasmic (GPD1)
2. Isododecanoyl-CoA + Glycerol 3-phosphate => Coenzyme A + LPA(i-12:0/0:0); catalyst: Glycerol-3-phosphate acyltransferase 1, mitochondrial (GPAM)
3. LPA(i-12:0/0:0) + Isooctadecanoyl-CoA => Coenzyme A + PA(i-12:0/i-18:0); catalyst: 1-acyl-sn-glycerol-3-phosphate acyltransferase epsilon (AGPAT5)
4. Cytidine triphosphate + PA(i-12:0/i-18:0) => CDP-DG(i-12:0/i-18:0) + Pyrophosphate; catalyst: Phosphatidate cytidylyltransferase 2 (CDS2); EC 2.7.7.41
5. CDP-DG(i-12:0/i-18:0) + Glycerol 3-phosphate => Cytidine monophosphate + PGP(i-12:0/i-18:0); catalyst: CDP-diacylglycerol--glycerol-3-phosphate 3-phosphatidyltransferase, mitochondrial (PGS1); EC 2.7.8.5
6. Water + PGP(i-12:0/i-18:0) => PG(i-12:0/i-18:0) + Phosphate; catalyst: Phosphatidylglycerophosphatase and protein-tyrosine phosphatase 1 (PTPMT1)
7. CDP-DG(a-13:0/18:2(9Z,11Z)) + PG(i-12:0/i-18:0) => Cytidine monophosphate + CL(i-12:0/i-18:0/a-13:0/18:2(9Z,11Z)); catalyst: Cardiolipin synthase (CRLS1)

Linked pathways
Glycolysis via Dihydroxyacetone phosphate

Proteins
Phosphatidate cytidylyltransferase 2 (CDS2, O95674); Cardiolipin synthase (CRLS1, Q9UJA2); CDP-diacylglycerol--glycerol-3-phosphate 3-phosphatidyltransferase, mitochondrial (PGS1, Q32NB8); Glycerol-3-phosphate acyltransferase 1, mitochondrial (GPAM, Q9HCL2); Glycerol-3-phosphate dehydrogenase [NAD(+)], cytoplasmic (GPD1, P21695); Phosphatidylglycerophosphatase and protein-tyrosine phosphatase 1 (PTPMT1, Q8WUK0); 1-acyl-sn-glycerol-3-phosphate acyltransferase epsilon (AGPAT5, Q9NUQ2)

Metabolites
CDP-DG(a-13:0/18:2(9Z,11Z)); CDP-DG(i-12:0/i-18:0); CL(i-12:0/i-18:0/a-13:0/18:2(9Z,11Z)); Coenzyme A; Cytidine monophosphate; Cytidine triphosphate; Dihydroxyacetone phosphate; Glycerol 3-phosphate; Hydrogen Ion; Isododecanoyl-CoA; Isooctadecanoyl-CoA; LPA(i-12:0/0:0); NAD; NADH; PA(i-12:0/i-18:0); PG(i-12:0/i-18:0); PGP(i-12:0/i-18:0); Phosphate; Pyrophosphate; Water

References
PMID 16678169, PMID 21173190, PMID 22409430, PMID 18238778, PMID 16460752, PMID 24549054, PMID 7772607, PMID 14702039, PMID 17974005